A KEGG organism pathway
Organism: Planococcus sp. PAMC 21323 (Prokaryotes > Bacteria > Bacilli > Planococcus)
The steps and any description are KEGG's general ones. This genome's genes are matched to them by orthology.

Reaction sequence 1:
1. Propanoyl-CoA => (S)-Methylmalonyl-CoA. ATP + Propanoyl-CoA + HCO3- <=> ADP + Orthophosphate + (S)-Methylmalonyl-CoA (R01859, EC 6.4.1.3). Catalysed by propionyl-CoA carboxylase beta subunit: Plano_1376.
2. (S)-Methylmalonyl-CoA <=> (R)-Methylmalonyl-CoA. (R)-Methylmalonyl-CoA <=> (S)-Methylmalonyl-CoA (R02765, EC 5.1.99.1). Catalysed by methylmalonyl-CoA/ethylmalonyl-CoA epimerase: Plano_1375.
3. (R)-Methylmalonyl-CoA <=> Succinyl-CoA (R00833, EC 5.4.99.2). Catalysed by methylmalonyl-CoA mutase: Plano_1370, Plano_1371.

Further reactions:
- Propanoyl-CoA <=> Propenoyl-CoA. Electron-transferring flavoprotein + Propanoyl-CoA <=> Reduced electron-transferring flavoprotein + Propenoyl-CoA (R04432, EC 1.3.8.1). Catalysed by butyryl-CoA dehydrogenase: Plano_2424.
- Oxaloacetate + Propanoyl-CoA <=> 2-Methylcitrate. 2-Methylcitrate + CoA <=> Propanoyl-CoA + Oxaloacetate + H2O (R00931, EC 2.3.3.5). Catalysed by 2-methylcitrate synthase: Plano_1108.
- Propanoyl-CoA <=> Propionyladenylate. Propionyladenylate + CoA <=> AMP + Propanoyl-CoA (R00926, EC 6.2.1.1). Catalysed by acetyl-CoA synthetase: Plano_1067, Plano_1080.
- Propionyladenylate <=> Propanoate. ATP + Propanoate <=> Diphosphate + Propionyladenylate (R01354, EC 6.2.1.1). Catalysed by acetyl-CoA synthetase: Plano_1067, Plano_1080.
- Thiamin diphosphate + 2-Oxobutanoate => 2-(alpha-Hydroxypropyl)thiamine diphosphate. 2-Oxobutanoate + Thiamin diphosphate <=> 2-(alpha-Hydroxypropyl)thiamine diphosphate + CO2 (R10996, EC 1.2.4.4). Catalysed by 2-oxoisovalerate dehydrogenase E1 component subunit alpha: Plano_1367; 2-oxoisovalerate dehydrogenase E1 component subunit beta: Plano_1368.
- 2-(alpha-Hydroxypropyl)thiamine diphosphate + Enzyme N6-(lipoyl)lysine <=> Enzyme N6-(S-propyldihydrolipoyl)lysine + Thiamin diphosphate (R10997, EC 1.2.4.4). Catalysed by 2-oxoisovalerate dehydrogenase E1 component subunit alpha: Plano_1367; 2-oxoisovalerate dehydrogenase E1 component subunit beta: Plano_1368.
- Enzyme N6-(S-propyldihydrolipoyl)lysine => Enzyme N6-(dihydrolipoyl)lysine + Propanoyl-CoA. Propanoyl-CoA + Enzyme N6-(dihydrolipoyl)lysine <=> CoA + Enzyme N6-(S-propyldihydrolipoyl)lysine (R10998, EC 2.3.1.168). Catalysed by 2-oxoisovalerate dehydrogenase E2 component (dihydrolipoyl transacylase): Plano_1369.
- Enzyme N6-(dihydrolipoyl)lysine => Enzyme N6-(lipoyl)lysine. Enzyme N6-(dihydrolipoyl)lysine + NAD+ <=> Enzyme N6-(lipoyl)lysine + NADH + H+ (R07618, EC 1.8.1.4). Catalysed by dihydrolipoyl dehydrogenase: Plano_1366, Plano_2022.
- Propenoyl-CoA => Propanoyl-CoA. Propanoyl-CoA + NADP+ <=> Propenoyl-CoA + NADPH + H+ (R00919, EC 1.3.1.-). Catalysed by acrylyl-CoA reductase (NADPH): Plano_2791.
- beta-Alanine <=> 3-Oxopropanoate. beta-Alanine + 2-Oxoglutarate <=> 3-Oxopropanoate + L-Glutamate (R00908, EC 2.6.1.19). Catalysed by 4-aminobutyrate aminotransferase: Plano_2855.
- Acetyl-CoA => Malonyl-CoA. ATP + Acetyl-CoA + HCO3- <=> ADP + Orthophosphate + Malonyl-CoA (R00742, EC 6.4.1.2). Catalysed by acetyl-CoA carboxylase, biotin carboxylase subunit: Plano_1347, Plano_1983; acetyl-CoA carboxylase carboxyl transferase subunit alpha: Plano_1104; acetyl-CoA carboxylase carboxyl transferase subunit beta: Plano_1103; acetyl-CoA carboxylase biotin carboxyl carrier protein: Plano_1346, Plano_1982.
- Succinate <=> Succinyl-CoA. ATP + Succinate + CoA <=> ADP + Orthophosphate + Succinyl-CoA (R00405, EC 6.2.1.5). Catalysed by succinyl-CoA synthetase alpha subunit: Plano_1905; succinyl-CoA synthetase beta subunit: Plano_1906.
- Glycerone phosphate => Methylglyoxal. Glycerone phosphate <=> Methylglyoxal + Orthophosphate (R01016, EC 4.2.3.3). Catalysed by methylglyoxal synthase: Plano_1768.

This pathway is Propanoate metabolism - Planococcus sp. PAMC 21323.
KEGG pathway pln00640
Class: Metabolism > Carbohydrate metabolism
